A KEGG organism pathway
Organism: Clostridium tyrobutyricum (Prokaryotes > Bacteria > Clostridia > Clostridium)
Projected from a reference pathway through KEGG orthologs, so not all of it need apply to this organism.

Reaction sequence 1
(1) Pyruvate => (S)-2-Acetolactate. (S)-2-Acetolactate + CO2 <=> 2 Pyruvate (R00226, EC 2.2.1.6). Catalysed by acetolactate synthase I/II/III large subunit: ilvB (CTK_C16460), ilvB (CTK_C16490); acetolactate synthase I/III small subunit: ilvH (CTK_C16450).
(2) (S)-2-Acetolactate <=> 3-Hydroxy-3-methyl-2-oxobutanoic acid (R05071, EC 1.1.1.86). Catalysed by ketol-acid reductoisomerase: ilvC (CTK_C16500).
(3) 3-Hydroxy-3-methyl-2-oxobutanoic acid => (R)-2,3-Dihydroxy-3-methylbutanoate. (R)-2,3-Dihydroxy-3-methylbutanoate + NADP+ <=> 3-Hydroxy-3-methyl-2-oxobutanoic acid + NADPH + H+ (R04440, EC 1.1.1.86). Catalysed by ketol-acid reductoisomerase: ilvC.
* Alternative to steps 2-3: (S)-2-Acetolactate => (R)-2,3-Dihydroxy-3-methylbutanoate. (R)-2,3-Dihydroxy-3-methylbutanoate + NADP+ <=> (S)-2-Acetolactate + NADPH + H+ (R04439, EC 1.1.1.86). Catalysed by ketol-acid reductoisomerase: ilvC.
(4) (R)-2,3-Dihydroxy-3-methylbutanoate => 3-Methyl-2-oxobutanoic acid. (R)-2,3-Dihydroxy-3-methylbutanoate <=> 3-Methyl-2-oxobutanoic acid + H2O (R04441, EC 4.2.1.9). Catalysed by dihydroxy-acid dehydratase: ilvD (CTK_C16480).
(5) 3-Methyl-2-oxobutanoic acid <=> L-Valine. L-Valine + 2-Oxoglutarate <=> 3-Methyl-2-oxobutanoic acid + L-Glutamate (R01214, EC 2.6.1.42). Catalysed by branched-chain amino acid aminotransferase: ilvE (CTK_C06270), CTK_C21620.
(6) New starting compound: 2-Oxobutanoate => (S)-2-Aceto-2-hydroxybutanoate. Pyruvate + 2-Oxobutanoate <=> (S)-2-Aceto-2-hydroxybutanoate + CO2 (R08648, EC 2.2.1.6). Catalysed by acetolactate synthase I/II/III large subunit: ilvB; acetolactate synthase I/III small subunit: ilvH.
(7) (S)-2-Aceto-2-hydroxybutanoate <=> (R)-3-Hydroxy-3-methyl-2-oxopentanoate (R05069, EC 1.1.1.86). Catalysed by ketol-acid reductoisomerase: ilvC.
(8) (R)-3-Hydroxy-3-methyl-2-oxopentanoate => (R)-2,3-Dihydroxy-3-methylpentanoate. (R)-2,3-Dihydroxy-3-methylpentanoate + NADP+ <=> (R)-3-Hydroxy-3-methyl-2-oxopentanoate + NADPH + H+ (R05068, EC 1.1.1.86). Catalysed by ketol-acid reductoisomerase: ilvC.
(9) (R)-2,3-Dihydroxy-3-methylpentanoate => (S)-3-Methyl-2-oxopentanoic acid. (R)-2,3-Dihydroxy-3-methylpentanoate <=> (S)-3-Methyl-2-oxopentanoic acid + H2O (R05070, EC 4.2.1.9). Catalysed by dihydroxy-acid dehydratase: ilvD.
(10) (S)-3-Methyl-2-oxopentanoic acid <=> L-Isoleucine. L-Isoleucine + 2-Oxoglutarate <=> (S)-3-Methyl-2-oxopentanoic acid + L-Glutamate (R02199, EC 2.6.1.42). Catalysed by branched-chain amino acid aminotransferase: ilvE, CTK_C21620.

Reaction sequence 2
(1) 5-Phospho-alpha-D-ribose 1-diphosphate => 1-(5-Phospho-D-ribosyl)-ATP. 1-(5-Phospho-D-ribosyl)-ATP + Diphosphate <=> ATP + 5-Phospho-alpha-D-ribose 1-diphosphate (R01071, EC 2.4.2.17). Catalysed by ATP phosphoribosyltransferase: CTK_C19060; ATP phosphoribosyltransferase regulatory subunit: CTK_C19070.
(2) 1-(5-Phospho-D-ribosyl)-ATP => Phosphoribosyl-AMP. 1-(5-Phospho-D-ribosyl)-ATP + H2O <=> Phosphoribosyl-AMP + Diphosphate (R04035, EC 3.6.1.31). Catalysed by phosphoribosyl-ATP pyrophosphohydrolase: hisE (CTK_C18980).
(3) Phosphoribosyl-AMP => 5-(5-Phospho-D-ribosylaminoformimino)-1-(5-phosphoribosyl)-imidazole-4-carboxamide. Phosphoribosyl-AMP + H2O <=> 5-(5-Phospho-D-ribosylaminoformimino)-1-(5-phosphoribosyl)-imidazole-4-carboxamide (R04037, EC 3.5.4.19). Catalysed by phosphoribosyl-AMP cyclohydrolase: hisI (CTK_C18990).
(4) 5-(5-Phospho-D-ribosylaminoformimino)-1-(5-phosphoribosyl)-imidazole-4-carboxamide <=> N-(5'-Phospho-D-1'-ribulosylformimino)-5-amino-1-(5''-phospho-D-ribosyl)-4-imidazolecarboxamide (R04640, EC 5.3.1.16). Catalysed by phosphoribosylformimino-5-aminoimidazole carboxamide ribotide isomerase: hisA (CTK_C19020).
(5) N-(5'-Phospho-D-1'-ribulosylformimino)-5-amino-1-(5''-phospho-D-ribosyl)-4-imidazolecarboxamide => D-erythro-1-(Imidazol-4-yl)glycerol 3-phosphate. N-(5'-Phospho-D-1'-ribulosylformimino)-5-amino-1-(5''-phospho-D-ribosyl)-4-imidazolecarboxamide + L-Glutamine <=> D-erythro-1-(Imidazol-4-yl)glycerol 3-phosphate + 1-(5'-Phosphoribosyl)-5-amino-4-imidazolecarboxamide + L-Glutamate (R04558, EC 4.3.2.10). Catalysed by imidazole glycerol-phosphate synthase subunit HisF: hisF (CTK_C19000); imidazole glycerol-phosphate synthase subunit HisH: hisH (CTK_C19030).
(6) D-erythro-1-(Imidazol-4-yl)glycerol 3-phosphate => 3-(Imidazol-4-yl)-2-oxopropyl phosphate. D-erythro-1-(Imidazol-4-yl)glycerol 3-phosphate <=> 3-(Imidazol-4-yl)-2-oxopropyl phosphate + H2O (R03457, EC 4.2.1.19). Catalysed by imidazoleglycerol-phosphate dehydratase: hisB (CTK_C19040).
(7) 3-(Imidazol-4-yl)-2-oxopropyl phosphate => L-Histidinol phosphate. L-Histidinol phosphate + 2-Oxoglutarate <=> 3-(Imidazol-4-yl)-2-oxopropyl phosphate + L-Glutamate (R03243, EC 2.6.1.9). Catalysed by histidinol-phosphate aminotransferase: hisC (CTK_C19010).
(8) L-Histidinol phosphate => L-Histidinol. L-Histidinol phosphate + H2O <=> L-Histidinol + Orthophosphate (R03013, EC 3.1.3.15). Catalysed by histidinol-phosphatase (PHP family): hisK (CTK_C18960).
(9) L-Histidinol => L-Histidinal. L-Histidinol + NAD+ <=> L-Histidinal + NADH + H+ (R03012, EC 1.1.1.23). Catalysed by histidinol dehydrogenase: hisD (CTK_C19050).
(10) L-Histidinal => L-Histidine. L-Histidinal + H2O + NAD+ <=> L-Histidine + NADH + H+ (R01163, EC 1.1.1.23). Catalysed by histidinol dehydrogenase: hisD.

Reaction sequence 3
(1) Chorismate => Anthranilate. Chorismate + Ammonia <=> Anthranilate + Pyruvate + H2O (R00985, EC 4.1.3.27). Catalysed by anthranilate synthase component I: pabB (CTK_C15660); anthranilate synthase component II: pabA (CTK_C15650). Alternatively: Chorismate + L-Glutamine <=> Anthranilate + Pyruvate + L-Glutamate (R00986, EC 4.1.3.27). Catalysed by anthranilate synthase component I: pabB; anthranilate synthase component II: pabA.
(2) Anthranilate => N-(5-Phospho-D-ribosyl)anthranilate. N-(5-Phospho-D-ribosyl)anthranilate + Diphosphate <=> Anthranilate + 5-Phospho-alpha-D-ribose 1-diphosphate (R01073, EC 2.4.2.18). Catalysed by anthranilate phosphoribosyltransferase: trpD (CTK_C15640).
(3) N-(5-Phospho-D-ribosyl)anthranilate <=> 1-(2-Carboxyphenylamino)-1-deoxy-D-ribulose 5-phosphate (R03509, EC 5.3.1.24). Catalysed by phosphoribosylanthranilate isomerase: trpF (CTK_C15620).
(4) 1-(2-Carboxyphenylamino)-1-deoxy-D-ribulose 5-phosphate => Indoleglycerol phosphate. 1-(2-Carboxyphenylamino)-1-deoxy-D-ribulose 5-phosphate <=> Indoleglycerol phosphate + CO2 + H2O (R03508, EC 4.1.1.48). Catalysed by indole-3-glycerol phosphate synthase: trpC (CTK_C15630).
(5) Indoleglycerol phosphate => L-Tryptophan. L-Serine + Indoleglycerol phosphate <=> L-Tryptophan + D-Glyceraldehyde 3-phosphate + H2O (R02722, EC 4.2.1.20). Catalysed by tryptophan synthase alpha chain: trpA (CTK_C15600); tryptophan synthase beta chain: trpB (CTK_C15610).

Reaction sequence 4
(1) Glycerone phosphate <=> D-Glyceraldehyde 3-phosphate. D-Glyceraldehyde 3-phosphate <=> Glycerone phosphate (R01015, EC 5.3.1.1). Catalysed by triosephosphate isomerase (TIM): tpiA (CTK_C02270), CTK_C23710.
(2) D-Glyceraldehyde 3-phosphate <=> 3-Phospho-D-glyceroyl phosphate. D-Glyceraldehyde 3-phosphate + Orthophosphate + NAD+ <=> 3-Phospho-D-glyceroyl phosphate + NADH + H+ (R01061, EC 1.2.1.12). Catalysed by glyceraldehyde 3-phosphate dehydrogenase (phosphorylating): gapA (CTK_C02250).
(3) 3-Phospho-D-glyceroyl phosphate <=> 3-Phospho-D-glycerate. ATP + 3-Phospho-D-glycerate <=> ADP + 3-Phospho-D-glyceroyl phosphate (R01512, EC 2.7.2.3). Catalysed by phosphoglycerate kinase: pgk (CTK_C02260).
(4) 3-Phospho-D-glycerate <=> 2-Phospho-D-glycerate. 2-Phospho-D-glycerate <=> 3-Phospho-D-glycerate (R01518, EC 5.4.2.12). Catalysed by 2,3-bisphosphoglycerate-independent phosphoglycerate mutase: gpmM (CTK_C02280).
(5) 2-Phospho-D-glycerate <=> Phosphoenolpyruvate. 2-Phospho-D-glycerate <=> Phosphoenolpyruvate + H2O (R00658, EC 4.2.1.11). Catalysed by enolase 1/2/3: eno (CTK_C02290).
(6) Phosphoenolpyruvate => Pyruvate. ATP + Pyruvate <=> ADP + Phosphoenolpyruvate (R00200, EC 2.7.1.40). Catalysed by pyruvate kinase: pyk (CTK_C27650).

Reaction sequence 5
(1) L-Aspartate => 4-Phospho-L-aspartate. ATP + L-Aspartate <=> ADP + 4-Phospho-L-aspartate (R00480, EC 2.7.2.4). Catalysed by aspartate kinase: dapG (CTK_C17700), lysC (CTK_C26890).
(2) 4-Phospho-L-aspartate => L-Aspartate 4-semialdehyde. L-Aspartate 4-semialdehyde + Orthophosphate + NADP+ <=> 4-Phospho-L-aspartate + NADPH + H+ (R02291, EC 1.2.1.11). Catalysed by aspartate-semialdehyde dehydrogenase: asd (CTK_C25170).
(3) L-Aspartate 4-semialdehyde => L-Homoserine. L-Homoserine + NAD+ <=> L-Aspartate 4-semialdehyde + NADH + H+ (R01773, EC 1.1.1.3). Catalysed by homoserine dehydrogenase: hom (CTK_C20680), hom (CTK_C24700). Alternatively: L-Homoserine + NADP+ <=> L-Aspartate 4-semialdehyde + NADPH + H+ (R01775, EC 1.1.1.3). Catalysed by homoserine dehydrogenase: hom.
(4) L-Homoserine => O-Phospho-L-homoserine. ATP + L-Homoserine <=> ADP + O-Phospho-L-homoserine (R01771, EC 2.7.1.39). Catalysed by homoserine kinase: thrB (CTK_C24690).
(5) O-Phospho-L-homoserine => L-Threonine. O-Phospho-L-homoserine + H2O <=> L-Threonine + Orthophosphate (R01466, EC 4.2.3.1). Catalysed by threonine synthase: thrC (CTK_C08290), thrC (CTK_C16010).

Reaction sequence 6
(1) L-Glutamate => N-Acetyl-L-glutamate. Acetyl-CoA + L-Glutamate <=> CoA + N-Acetyl-L-glutamate (R00259, EC 2.3.1.1). Catalysed by glutamate N-acetyltransferase / amino-acid N-acetyltransferase: argJ (CTK_C12050).
(2) N-Acetyl-L-glutamate => N-Acetyl-L-glutamate 5-phosphate. ATP + N-Acetyl-L-glutamate <=> ADP + N-Acetyl-L-glutamate 5-phosphate (R02649, EC 2.7.2.8). Catalysed by acetylglutamate kinase: argB (CTK_C12040).
(3) N-Acetyl-L-glutamate 5-phosphate => N-Acetyl-L-glutamate 5-semialdehyde. N-Acetyl-L-glutamate 5-semialdehyde + Orthophosphate + NADP+ <=> N-Acetyl-L-glutamate 5-phosphate + NADPH + H+ (R03443, EC 1.2.1.38). Catalysed by N-acetyl-gamma-glutamyl-phosphate reductase: argC (CTK_C12060).
(4) N-Acetyl-L-glutamate 5-semialdehyde => N-Acetylornithine. N-Acetylornithine + 2-Oxoglutarate <=> N-Acetyl-L-glutamate 5-semialdehyde + L-Glutamate (R02283, EC 2.6.1.11). Catalysed by acetylornithine/N-succinyldiaminopimelate aminotransferase: CTK_C02920, argD (CTK_C12020).
(5) N-Acetylornithine => L-Ornithine. N-Acetylornithine + L-Glutamate <=> L-Ornithine + N-Acetyl-L-glutamate (R02282, EC 2.3.1.35). Catalysed by glutamate N-acetyltransferase / amino-acid N-acetyltransferase: argJ.

Reaction sequence 7
(1) D-Fructose 6-phosphate + D-Glyceraldehyde 3-phosphate <=> D-Erythrose 4-phosphate + D-Xylulose 5-phosphate (R01067, EC 2.2.1.1). Catalysed by transketolase: CTK_C07540, CTK_C07550, tkt (CTK_C09210), CTK_C23750.
(2) D-Erythrose 4-phosphate + D-Fructose 6-phosphate <=> Sedoheptulose 7-phosphate + D-Glyceraldehyde 3-phosphate. Sedoheptulose 7-phosphate + D-Glyceraldehyde 3-phosphate <=> D-Erythrose 4-phosphate + D-Fructose 6-phosphate (R08575, EC 2.2.1.2). Catalysed by transaldolase: CTK_C23740.
(3) Sedoheptulose 7-phosphate + D-Glyceraldehyde 3-phosphate <=> D-Ribose 5-phosphate + D-Xylulose 5-phosphate (R01641, EC 2.2.1.1). Catalysed by transketolase: CTK_C07540, CTK_C07550, tkt, CTK_C23750.
(4) D-Xylulose 5-phosphate <=> D-Ribulose 5-phosphate. D-Ribulose 5-phosphate <=> D-Xylulose 5-phosphate (R01529, EC 5.1.3.1). Catalysed by ribulose-phosphate 3-epimerase: rpe (CTK_C18350).
(5) D-Ribulose 5-phosphate <=> D-Ribose 5-phosphate. D-Ribose 5-phosphate <=> D-Ribulose 5-phosphate (R01056, EC 5.3.1.6). Catalysed by ribose 5-phosphate isomerase A: rpiA (CTK_C07400); ribose 5-phosphate isomerase B: rpiB (CTK_C01400), CTK_C23730.

Reaction sequence 8
(1) Oxaloacetate + Acetyl-CoA => Citrate. Citrate + CoA <=> Acetyl-CoA + H2O + Oxaloacetate (R00351, EC 2.3.3.3). Catalysed by citrate (Re)-synthase: CTK_C06610.
(2) Citrate => Isocitrate. Citrate <=> cis-Aconitate + H2O (R01325, EC 4.2.1.3). Catalysed by aconitate hydratase: citB (CTK_C06620). Then: Isocitrate <=> cis-Aconitate + H2O (R01900, EC 4.2.1.3). Catalysed by aconitate hydratase: citB. Alternatively: Citrate <=> Isocitrate (R01324, EC 4.2.1.3). Catalysed by aconitate hydratase: citB.
(3) Isocitrate => 2-Oxoglutarate. Isocitrate + NAD+ <=> 2-Oxoglutarate + CO2 + NADH + H+ (R00709, EC 1.1.1.41). Catalysed by isocitrate dehydrogenase (NAD+): citC (CTK_C06630).

Reaction sequence 9
(1) L-Glutamate => L-Glutamyl 5-phosphate. ATP + L-Glutamate <=> ADP + L-Glutamyl 5-phosphate (R00239, EC 2.7.2.11). Catalysed by glutamate 5-kinase: proB (CTK_C21910), proB (CTK_C22540).
(2) L-Glutamyl 5-phosphate => L-Glutamate 5-semialdehyde. L-Glutamate 5-semialdehyde + Orthophosphate + NADP+ <=> L-Glutamyl 5-phosphate + NADPH + H+ (R03313, EC 1.2.1.41). Catalysed by glutamate-5-semialdehyde dehydrogenase: proA (CTK_C21900).
(3) L-Glutamate 5-semialdehyde => (S)-1-Pyrroline-5-carboxylate. L-Glutamate 5-semialdehyde <=> (S)-1-Pyrroline-5-carboxylate + H2O (R03314). Non-enzymatic.
(4) (S)-1-Pyrroline-5-carboxylate => L-Proline. L-Proline + NADP+ <=> (S)-1-Pyrroline-5-carboxylate + NADPH + H+ (R01251, EC 1.5.1.2). Catalysed by pyrroline-5-carboxylate reductase: proC (CTK_C21920).

Reaction sequence 10
(1) Carbamoyl phosphate + L-Ornithine => L-Citrulline. Carbamoyl phosphate + L-Ornithine <=> Orthophosphate + L-Citrulline (R01398, EC 2.1.3.3). Catalysed by ornithine carbamoyltransferase: argF (CTK_C12810).
(2) L-Citrulline + L-Aspartate => N-(L-Arginino)succinate. ATP + L-Citrulline + L-Aspartate <=> AMP + Diphosphate + N-(L-Arginino)succinate (R01954, EC 6.3.4.5). Catalysed by argininosuccinate synthase: argG (CTK_C06710).
(3) N-(L-Arginino)succinate => L-Arginine + Fumarate. N-(L-Arginino)succinate <=> Fumarate + L-Arginine (R01086, EC 4.3.2.1). Catalysed by argininosuccinate lyase: argH (CTK_C06720).

Reaction sequence 11
(1) L-Serine => O-Acetyl-L-serine. L-Serine + Acetyl-CoA <=> O-Acetyl-L-serine + CoA (R00586, EC 2.3.1.30). Catalysed by serine O-acetyltransferase: cysE (CTK_C02100).
(2) O-Acetyl-L-serine + Hydrogen sulfide => L-Cysteine. O-Acetyl-L-serine + Hydrogen sulfide <=> L-Cysteine + Acetate (R00897, EC 2.5.1.47). Catalysed by cysteine synthase: cysK (CTK_C02090), mccA (CTK_C15190).

Reaction sequence 12 (genes listed for only part of it)
(1) L-Aspartate => 4-Phospho-L-aspartate. Reaction R00480 (dapG, lysC), as in step 1 of reaction sequence 5.
(2) 4-Phospho-L-aspartate => L-Aspartate 4-semialdehyde. Reaction R02291 (asd), as in step 2 of reaction sequence 5.
(3) L-Aspartate 4-semialdehyde => (2S,4S)-4-Hydroxy-2,3,4,5-tetrahydrodipicolinate. L-Aspartate 4-semialdehyde + Pyruvate <=> (2S,4S)-4-Hydroxy-2,3,4,5-tetrahydrodipicolinate + H2O (R10147, EC 4.3.3.7). Catalysed by 4-hydroxy-tetrahydrodipicolinate synthase: dapA (CTK_C25180).
(4) (2S,4S)-4-Hydroxy-2,3,4,5-tetrahydrodipicolinate => 2,3,4,5-Tetrahydrodipicolinate. 2,3,4,5-Tetrahydrodipicolinate + NAD+ + H2O <=> (2S,4S)-4-Hydroxy-2,3,4,5-tetrahydrodipicolinate + NADH + H+ (R04198, EC 1.17.1.8). Catalysed by 4-hydroxy-tetrahydrodipicolinate reductase: dapB (CTK_C25190). Alternatively: 2,3,4,5-Tetrahydrodipicolinate + NADP+ + H2O <=> (2S,4S)-4-Hydroxy-2,3,4,5-tetrahydrodipicolinate + NADPH + H+ (R04199, EC 1.17.1.8). Catalysed by 4-hydroxy-tetrahydrodipicolinate reductase: dapB.
(5) 2,3,4,5-Tetrahydrodipicolinate => N-Succinyl-2-L-amino-6-oxoheptanedioate. Reaction R04365. No gene is listed for this step.
(6) N-Succinyl-2-L-amino-6-oxoheptanedioate => N-Succinyl-LL-2,6-diaminoheptanedioate. N-Succinyl-LL-2,6-diaminoheptanedioate + 2-Oxoglutarate <=> N-Succinyl-2-L-amino-6-oxoheptanedioate + L-Glutamate (R04475, EC 2.6.1.17). Catalysed by acetylornithine/N-succinyldiaminopimelate aminotransferase: CTK_C02920, argD.
(7) N-Succinyl-LL-2,6-diaminoheptanedioate => LL-2,6-Diaminoheptanedioate. N-Succinyl-LL-2,6-diaminoheptanedioate + H2O <=> Succinate + LL-2,6-Diaminoheptanedioate (R02734, EC 3.5.1.18). Catalysed by succinyl-diaminopimelate desuccinylase: CTK_C26940.
(8) LL-2,6-Diaminoheptanedioate <=> meso-2,6-Diaminoheptanedioate (R02735, EC 5.1.1.7). Catalysed by diaminopimelate epimerase: dapF (CTK_C19770).
(9) meso-2,6-Diaminoheptanedioate => L-Lysine. meso-2,6-Diaminoheptanedioate <=> L-Lysine + CO2 (R00451, EC 4.1.1.20). Catalysed by diaminopimelate decarboxylase: lysA (CTK_C26880).

Reaction sequence 13 (genes listed for only part of it)
(1) L-Aspartate => 4-Phospho-L-aspartate. Reaction R00480 (dapG, lysC), as in step 1 of reaction sequence 5.
(2) 4-Phospho-L-aspartate => L-Aspartate 4-semialdehyde. Reaction R02291 (asd), as in step 2 of reaction sequence 5.
(3) L-Aspartate 4-semialdehyde => L-Homoserine. Reaction R01773 (hom), as in step 3 of reaction sequence 5. Alternatively: Reaction R01775 (hom), as in step 3 of reaction sequence 5.
(4) L-Homoserine => O-Succinyl-L-homoserine. Succinyl-CoA + L-Homoserine <=> CoA + O-Succinyl-L-homoserine (R01777, EC 2.3.1.46). Catalysed by homoserine O-succinyltransferase/O-acetyltransferase: metA (CTK_C06640), metA (CTK_C09190).
(5) O-Succinyl-L-homoserine => L-Cystathionine. Reaction R03260. No gene is listed for this step.
(6) From the product of step 3: L-Homoserine => O-Phospho-L-homoserine. Reaction R01771 (thrB), as in step 4 of reaction sequence 5.
(7) O-Phospho-L-homoserine => L-Cystathionine. Reaction R13363. No gene is listed for this step.
(8) L-Cystathionine => L-Homocysteine. L-Cystathionine + H2O <=> L-Homocysteine + Ammonia + Pyruvate (R01286, EC 4.4.1.13). Catalysed by cysteine-S-conjugate beta-lyase: metC (CTK_C15200).
(9) L-Homocysteine => L-Methionine. 5-Methyltetrahydrofolate + L-Homocysteine <=> Tetrahydrofolate + L-Methionine (R00946, EC 2.1.1.13). Catalysed by 5-methyltetrahydrofolate--homocysteine methyltransferase: metH (CTK_C06660). Alternatively: 5-Methyltetrahydropteroyltri-L-glutamate + L-Homocysteine <=> Tetrahydropteroyltri-L-glutamate + L-Methionine (R04405, EC 2.1.1.14). Catalysed by 5-methyltetrahydropteroyltriglutamate--homocysteine methyltransferase: CTK_C25510.

Reaction sequence 14 (genes listed for only part of it)
(1) Phosphoenolpyruvate + D-Erythrose 4-phosphate => 2-Dehydro-3-deoxy-D-arabino-heptonate 7-phosphate. Phosphoenolpyruvate + D-Erythrose 4-phosphate + H2O <=> 2-Dehydro-3-deoxy-D-arabino-heptonate 7-phosphate + Orthophosphate (R01826, EC 2.5.1.54). Catalysed by 3-deoxy-7-phosphoheptulonate synthase: aroF (CTK_C27090).
(2) 2-Dehydro-3-deoxy-D-arabino-heptonate 7-phosphate => 3-Dehydroquinate. 2-Dehydro-3-deoxy-D-arabino-heptonate 7-phosphate <=> 3-Dehydroquinate + Orthophosphate (R03083, EC 4.2.3.4). Catalysed by 3-dehydroquinate synthase: aroB (CTK_C19850).
(3) 3-Dehydroquinate => 3-Dehydroshikimate. 3-Dehydroquinate <=> 3-Dehydroshikimate + H2O (R03084, EC 4.2.1.10). Catalysed by 3-dehydroquinate dehydratase I: aroD_aroK (CTK_C11730).
(4) 3-Dehydroshikimate => Shikimate. Reaction R02413. No gene is listed for this step.
(5) Shikimate => Shikimate 3-phosphate. Reaction R02412. No gene is listed for this step.
(6) Shikimate 3-phosphate => 5-O-(1-Carboxyvinyl)-3-phosphoshikimate. Phosphoenolpyruvate + Shikimate 3-phosphate <=> Orthophosphate + 5-O-(1-Carboxyvinyl)-3-phosphoshikimate (R03460, EC 2.5.1.19). Catalysed by 3-phosphoshikimate 1-carboxyvinyltransferase: aroA (CTK_C27070).
(7) 5-O-(1-Carboxyvinyl)-3-phosphoshikimate => Chorismate. 5-O-(1-Carboxyvinyl)-3-phosphoshikimate <=> Chorismate + Orthophosphate (R01714, EC 4.2.3.5). Catalysed by chorismate synthase: aroC (CTK_C27060).

Reaction sequence 15
(1) Chorismate <=> Prephenate (R01715, EC 5.4.99.5). Catalysed by chorismate mutase: aroH (CTK_C15380); chorismate mutase: CTK_C24710; chorismate mutase / prephenate dehydratase: pheA (CTK_C27050).
(2) Prephenate => Phenylpyruvate. Prephenate <=> Phenylpyruvate + H2O + CO2 (R01373, EC 4.2.1.51). Catalysed by chorismate mutase / prephenate dehydratase: pheA.
(3) Phenylpyruvate => L-Phenylalanine. L-Phenylalanine + 2-Oxoglutarate <=> Phenylpyruvate + L-Glutamate (R00694, EC 2.6.1.1, 2.6.1.9). Catalysed by aspartate aminotransferase: CTK_C13300, aspB (CTK_C17600); histidinol-phosphate aminotransferase: hisC; aspartate aminotransferase: CTK_C22060.

Reaction sequence 16
(1) Chorismate => Prephenate. Reaction R01715 (aroH, CTK_C24710, pheA), as in step 1 of reaction sequence 15.
(2) Prephenate => 3-(4-Hydroxyphenyl)pyruvate. Prephenate + NAD+ <=> 3-(4-Hydroxyphenyl)pyruvate + CO2 + NADH + H+ (R01728, EC 1.3.1.12). Catalysed by prephenate dehydrogenase: tyrA (CTK_C27080).
(3) 3-(4-Hydroxyphenyl)pyruvate => L-Tyrosine. L-Tyrosine + 2-Oxoglutarate <=> 3-(4-Hydroxyphenyl)pyruvate + L-Glutamate (R00734, EC 2.6.1.1, 2.6.1.9). Catalysed by aspartate aminotransferase: CTK_C13300, aspB; histidinol-phosphate aminotransferase: hisC; aspartate aminotransferase: CTK_C22060.

Reaction sequence 17 (genes listed for only part of it)
(1) Pyruvate => (R)-2-Methylmalate. Reaction R07399. No gene is listed for this step.
(2) (R)-2-Methylmalate => 2-Methylmaleate. (R)-2-Methylmalate <=> 2-Methylmaleate + H2O (R03896, EC 4.2.1.35). Catalysed by 3-isopropylmalate/(R)-2-methylmalate dehydratase large subunit: leuC (CTK_C27020); 3-isopropylmalate/(R)-2-methylmalate dehydratase small subunit: leuD (CTK_C27010).
(3) 2-Methylmaleate => D-erythro-3-Methylmalate. 2-Methylmaleate + H2O <=> D-erythro-3-Methylmalate (R03898, EC 4.2.1.35). Catalysed by 3-isopropylmalate/(R)-2-methylmalate dehydratase large subunit: leuC; 3-isopropylmalate/(R)-2-methylmalate dehydratase small subunit: leuD.
(4) D-erythro-3-Methylmalate => 2-Oxobutanoate. 2-Oxobutanoate + CO2 + NADH + H+ <=> D-erythro-3-Methylmalate + NAD+ (R00994, EC 1.1.1.85). Catalysed by 3-isopropylmalate dehydrogenase: leuB (CTK_C27000).

Reaction sequence 18 (genes listed for only part of it)
(1) L-Methionine => S-Adenosyl-L-methionine. Orthophosphate + Diphosphate + S-Adenosyl-L-methionine <=> ATP + L-Methionine + H2O (R00177, EC 2.5.1.6). Catalysed by S-adenosylmethionine synthetase: metK (CTK_C01620), metK (CTK_C15230).
(2) S-Adenosyl-L-methionine => S-Adenosyl-L-homocysteine. Reaction R10404. No gene is listed for this step.
(3) S-Adenosyl-L-homocysteine => S-Ribosyl-L-homocysteine. S-Adenosyl-L-homocysteine + H2O <=> S-Ribosyl-L-homocysteine + Adenine (R00194, EC 3.2.2.9). Catalysed by adenosylhomocysteine nucleosidase: pfs (CTK_C19840).
(4) S-Ribosyl-L-homocysteine => L-Homocysteine. S-Ribosyl-L-homocysteine <=> (S)-4,5-Dihydroxypentane-2,3-dione + L-Homocysteine (R01291, EC 4.4.1.21). Catalysed by S-ribosylhomocysteine lyase: luxS (CTK_C16710).
(5) L-Homocysteine => L-Cystathionine. Reaction R10305. No gene is listed for this step.
(6) L-Cystathionine => L-Cysteine. Reaction R01001. No gene is listed for this step.

Reaction sequence 19 (genes listed for only part of it)
(1) 3-Phospho-D-glycerate <=> 3-Phosphonooxypyruvate. 3-Phospho-D-glycerate + NAD+ <=> 3-Phosphonooxypyruvate + NADH + H+ (R01513, EC 1.1.1.95). Catalysed by D-3-phosphoglycerate dehydrogenase / 2-oxoglutarate reductase: serA (CTK_C00370).
(2) 3-Phosphonooxypyruvate <=> O-Phospho-L-serine. Reaction R04173. No gene is listed for this step.
(3) O-Phospho-L-serine => L-Serine. O-Phospho-L-serine + H2O <=> L-Serine + Orthophosphate (R00582, EC 3.1.3.3). Catalysed by phosphoserine phosphatase: CTK_C28230.

Reaction sequence 20 (genes listed for only part of it)
(1) D-Ribulose 5-phosphate + Formaldehyde <=> D-arabino-Hex-3-ulose 6-phosphate. Reaction R05338. No gene is listed for this step.
(2) D-arabino-Hex-3-ulose 6-phosphate <=> D-Fructose 6-phosphate. Reaction R05339. No gene is listed for this step.
(3) D-Fructose 6-phosphate <=> D-Fructose 1,6-bisphosphate. ATP + D-Fructose 6-phosphate <=> ADP + D-Fructose 1,6-bisphosphate (R00756, EC 2.7.1.11). Catalysed by 6-phosphofructokinase 1: CTK_C07630, pfkA (CTK_C27660).
(4) D-Fructose 1,6-bisphosphate <=> D-Glyceraldehyde 3-phosphate. D-Fructose 1,6-bisphosphate <=> Glycerone phosphate + D-Glyceraldehyde 3-phosphate (R01068, EC 4.1.2.13). Catalysed by fructose-bisphosphate aldolase, class II: fba (CTK_C01890), CTK_C05370.

Further reactions
* 2,3,4,5-Tetrahydrodipicolinate => N-Acetyl-L-2-amino-6-oxopimelate. 2,3,4,5-Tetrahydrodipicolinate + Acetyl-CoA + H2O <=> N-Acetyl-L-2-amino-6-oxopimelate + CoA (R04364, EC 2.3.1.89). Catalysed by tetrahydrodipicolinate N-acetyltransferase: dapH (CTK_C25260).
* L-Threonine => 2-Oxobutanoate. L-Threonine <=> 2-Oxobutanoate + Ammonia (R00996, EC 4.3.1.19). Catalysed by threonine dehydratase: tdcB (CTK_C13620).
* L-Arogenate => L-Phenylalanine. L-Arogenate <=> L-Phenylalanine + H2O + CO2 (R00691, EC 4.2.1.51). Catalysed by chorismate mutase / prephenate dehydratase: pheA.
* D-Ribose 5-phosphate => 5-Phospho-alpha-D-ribose 1-diphosphate. ATP + D-Ribose 5-phosphate <=> AMP + 5-Phospho-alpha-D-ribose 1-diphosphate (R01049, EC 2.7.6.1). Catalysed by ribose-phosphate pyrophosphokinase: prs (CTK_C29510).
* Pyruvate => Oxaloacetate. ATP + Pyruvate + HCO3- <=> ADP + Orthophosphate + Oxaloacetate (R00344, EC 6.4.1.1). Catalysed by pyruvate carboxylase: pyc (CTK_C26460).
* 3-Methyl-2-oxobutanoic acid => alpha-Isopropylmalate. alpha-Isopropylmalate + CoA <=> Acetyl-CoA + 3-Methyl-2-oxobutanoic acid + H2O (R01213, EC 2.3.3.13). Catalysed by 2-isopropylmalate synthase: leuA (CTK_C27030).
* alpha-Isopropylmalate => (2R,3S)-3-Isopropylmalate. (2R,3S)-3-Isopropylmalate <=> alpha-Isopropylmalate (R10170, EC 4.2.1.33). Catalysed by 3-isopropylmalate/(R)-2-methylmalate dehydratase large subunit: leuC; 3-isopropylmalate/(R)-2-methylmalate dehydratase small subunit: leuD.
* (2R,3S)-3-Isopropylmalate => 4-Methyl-2-oxopentanoate. (2R,3S)-3-Isopropylmalate + NAD+ <=> 4-Methyl-2-oxopentanoate + CO2 + NADH + H+ (R10052, EC 1.1.1.85). Catalysed by 3-isopropylmalate dehydrogenase: leuB.
* L-Aspartate <=> Oxaloacetate. L-Aspartate + 2-Oxoglutarate <=> Oxaloacetate + L-Glutamate (R00355, EC 2.6.1.1). Catalysed by aspartate aminotransferase: CTK_C13300, aspB; aspartate aminotransferase: CTK_C22060.
* L-Aspartate => L-Alanine. L-Aspartate <=> L-Alanine + CO2 (R00397, EC 4.1.1.12). Catalysed by aspartate 4-decarboxylase: CTK_C07120.
* L-Aspartate => L-Asparagine. ATP + L-Aspartate + L-Glutamine + H2O <=> AMP + Diphosphate + L-Asparagine + L-Glutamate (R00578, EC 6.3.5.4). Catalysed by asparagine synthase (glutamine-hydrolysing): CTK_C04240, asnB (CTK_C13580).
* L-Glutamate => L-Glutamine. ATP + L-Glutamate + Ammonia <=> ADP + Orthophosphate + L-Glutamine (R00253, EC 6.3.1.2). Catalysed by glutamine synthetase: glnA (CTK_C16310), glnA (CTK_C29740).
* L-Glutamine => L-Glutamate. 2 L-Glutamate + NADP+ <=> L-Glutamine + 2-Oxoglutarate + NADPH + H+ (R00114, EC 1.4.1.13). Catalysed by glutamate synthase (NADPH) large chain: gltA (CTK_C16330); glutamate synthase (NADPH) small chain: gltB (CTK_C16320), nfnB (CTK_C26310).
* Glycine <=> L-Serine. 5,10-Methylenetetrahydrofolate + Glycine + H2O <=> Tetrahydrofolate + L-Serine (R00945, EC 2.1.2.1). Catalysed by glycine hydroxymethyltransferase: glyA (CTK_C19120).
* L-Serine => Pyruvate. L-Serine <=> Pyruvate + Ammonia (R00220, EC 4.3.1.17, 4.3.1.19). Catalysed by L-serine dehydratase: CTK_C01930, CTK_C01940; threonine dehydratase: tdcB.
* (S)-1-Pyrroline-5-carboxylate => L-Proline. L-Proline + NAD+ <=> (S)-1-Pyrroline-5-carboxylate + NADH + H+ (R01248, EC 1.5.1.2). Catalysed by pyrroline-5-carboxylate reductase: proC.
* O-Phospho-L-serine => L-Cysteine. O-Phospho-L-serine + Hydrogen sulfide <=> L-Cysteine + Orthophosphate (R07274, EC 2.5.1.47). Catalysed by cysteine synthase: cysK, mccA.
* L-Histidinol => L-Histidine. L-Histidinol + 2 NAD+ + H2O <=> L-Histidine + 2 NADH + 2 H+ (R01158, EC 1.1.1.23). Catalysed by histidinol dehydrogenase: hisD.
* L-Leucine <=> 4-Methyl-2-oxopentanoate. L-Leucine + 2-Oxoglutarate <=> 4-Methyl-2-oxopentanoate + L-Glutamate (R01090, EC 2.6.1.42). Catalysed by branched-chain amino acid aminotransferase: ilvE, CTK_C21620.

This pathway is Biosynthesis of amino acids - Clostridium tyrobutyricum.
KEGG pathway ctyk01230
Class: Pathway map

This map presents a modular architecture of the biosynthesis pathways of twenty amino acids, which may be viewed as consisting of the core part and its extensions. The core part is the KEGG module for conversion of three-carbon compounds from glyceraldehyde-3P to pyruvate, together with the pathways around serine and glycine. This KEGG module is the most conserved one in the KEGG MODULE database and is found in almost all the completely sequenced genomes. The extensions are the pathways containing the reaction modules RM001, RM033, RM032, and RM002 for biosynthesis of branched-chain amino acids (left) and basic amino acids (bottom), and the pathways for biosynthesis of histidine and aromatic amino acids (top right). It is interesting to note that the so-called essential amino acids that cannot be synthesized in human and other organisms generally appear in these extensions. Furthermore, the bottom extension of basic amino acids appears to be most divergent containing multiple pathways for lysine biosynthesis and multiple gene sets for arginine biosynthesis.

Modules complete in this genome
* Valine/isoleucine biosynthesis, pyruvate => valine / 2-oxobutanoate => isoleucine (M00019)
* Cysteine biosynthesis, serine => cysteine (M00021)
* Tryptophan biosynthesis, chorismate => tryptophan (M00023)
* Histidine biosynthesis, PRPP => histidine (M00026)
* Ornithine biosynthesis, glutamate => ornithine (M00028)
* Citrate cycle, first carbon oxidation, oxaloacetate => 2-oxoglutarate (M00010)
* Glycolysis, core module involving three-carbon compounds (M00002)
* PRPP biosynthesis, ribose-5P => PRPP (M00005)
* Pentose phosphate pathway, non-oxidative phase, fructose-6P => ribose-5P (M00007)
* Proline biosynthesis, glutamate => proline (M00015)
* Threonine biosynthesis, aspartate => homoserine => threonine (M00018)
* Isoleucine biosynthesis, threonine => 2-oxobutanoate => isoleucine (M00570)
* Leucine biosynthesis, 2-oxoisovalerate => 2-oxoisocaproate (M00432)
* Arginine biosynthesis, ornithine => arginine (M00844)
